Biosynthesis of vancomycin group antibiotics in Clostridium phytofermentans (strain ATCC 700394 / DSM 18823 / ISDg)
Subsystem of Path2Models BMID000000141295, a genome-scale metabolic model of Clostridium phytofermentans (strain ATCC 700394 / DSM 18823 / ISDg). It holds 1 reaction and 3 genes.
The model assigns no subsystems; reactions are grouped by the KEGG pathway of their KEGG reaction, so a group may be only a fragment of its pathway. Arrows are two-way because the pipeline did not curate directions.

1. dTDPglucose 4,6-hydro-lyase, EC 4.2.1.46
   H2O + dTDP-4-dehydro-6-deoxy-alpha-D-glucose <=> dTDP-alpha-D-glucose  (intracellular)
   Genes: Cphy_3680 or MetaCyc_GHCL_3362_MONOMER or MetaCyc_GHCL_3750_MONOMER
   KEGG R06513

Genes: Cphy_3680, MetaCyc_GHCL_3362_MONOMER, MetaCyc_GHCL_3750_MONOMER